One subsystem of blankName (saracardoso/Metabolic_Models), a genome-scale metabolic model of Homo sapiens: 11 reactions and 8 genes.

reaction | equation | compartment | EC | gene rule | PMID
MAR01979 | NAD+ + pregnenolone → H+ + NADH + pregn-5-ene-3,20-dione | cytosol | 1.1.1.145 | HSD3B1 or HSD3B2 | 2243100, 2770297, 1944309, 12832414 Closed in the default model.
MAR01980 | pregn-5-ene-3,20-dione → progesterone | cytosol | 5.3.3.1 | HSD3B1 or HSD3B2 | 2243100, 2770297, 1944309, 12832414 Closed in the default model.
MAR01981 | H+ + NADPH + O2 + progesterone → 17alpha-hydroxyprogesterone + H2O + NADP+ | cytosol | 1.14.99.9 | CYP17A1 | 10406467
MAR01985 | 17alpha-hydroxyprogesterone + NADPH + O2 → 4-androstene-3,17-dione + acetate + H2O + NADP+ | cytosol | 1.14.99.- | CYP17A1 or BCO2 | 7578007, 10049998, 10049998, 7578007 Closed in the default model.
MAR01988 | 17alpha-hydroxyprogesterone + H+ + NADPH + O2 → 11-deoxycortisol + H2O + NADP+ | cytosol | 1.14.99.10 | CYP21A2 | 3487786, 3038528 Closed in the default model.
MAR01987 | 17alpha-hydroxyprogesterone + NADPH + O2 ⇌ 4-androstene-3,17-dione + acetate + H2O + NADP+ | endoplasmic reticulum | 1.14.99.- | CYP17A1 or BCO2 | 7578007, 10049998, 10049998, 7578007
MAR01995 | 11-deoxycortisol + H+ + NADPH + O2 → cortisol + H2O + NADP+ | mitochondria | 1.14.15.4 | CYP11B1 or CYP11B2 | 2592361, 1741400, 9536209 Closed in the default model.
MAR02000 | cortisol + H+ + 2 NADPH + O2 → 11beta-hydroxyandrost-4-ene-3,17-dione + acetate + 2 H2O + 2 NADP+ | mitochondria | 1.14.15.4, 1.14.99.- | CYP17A1 or CYP11B1 or CYP11B2 or BCO2 | 10049998
MAR01996 | cortisol + NADP+ → cortisone + H+ + NADPH | cytosol | 1.1.1.146 | HSD11B1 | 1885595
MAR01999 | cortisol + H+ + 2 NADPH + O2 → 11beta-hydroxyandrost-4-ene-3,17-dione + acetate + 2 H2O + 2 NADP+ | cytosol | 1.14.15.4, 1.14.99.9 | CYP17A1 or CYP11B1 or CYP11B2 or BCO2 | 10049998
MAR02001 | cortisol + H+ + 2 NADPH + O2 → 11beta-hydroxyandrost-4-ene-3,17-dione + acetate + 2 H2O + 2 NADP+ | endoplasmic reticulum | 1.14.15.4, 1.14.99.- | CYP17A1 or CYP11B1 or CYP11B2 or BCO2 | 10049998 Closed in the default model.

Genes: HSD3B1, HSD3B2, CYP17A1, BCO2, CYP21A2, CYP11B1, CYP11B2, HSD11B1

Subsystem: Glucocorticoid biosynthesis